One subsystem of KBase model GCF_000092905.1, a genome-scale metabolic model of Kyrpidia tusciae DSM 2912: 6 reactions and 25 genes.
The model file names no subsystems; reactions are grouped by the subsystem or pathway that their identifiers have in BiGG, VMH, KEGG or MetaCyc, so a group may be only a fragment of its pathway.

1. (S)-3-Hydroxybutanoyl-CoA:NAD+ oxidoreductase, EC 1.1.1.211, 1.1.1.35
   NAD + (S)-3-Hydroxybutyryl-CoA ⇌ NADH + H+ + Acetoacetyl-CoA  (cytosol)
   Genes: BTUS_RS12845 and BTUS_RS05305 and BTUS_RS06190
   KEGG R01975

2. Acetyl-CoA:acetyl-CoA C-acetyltransferase, EC 2.3.1.9
   2 Acetyl-CoA ⇌ CoA + Acetoacetyl-CoA  (cytosol)
   Genes: BTUS_RS16300 or (BTUS_RS02645 and BTUS_RS05310 and BTUS_RS16115 and BTUS_RS06185) or (BTUS_RS06185 and BTUS_RS06280 and BTUS_RS02645 and BTUS_RS05310 and BTUS_RS10025 and BTUS_RS16115 and BTUS_RS11730)
   KEGG R00238

3. acyl-CoA dehydrogenase (octanoyl-CoA)
   NADH + H+ + (2E)-Octenoyl-CoA → NAD + Octanoyl-CoA  (cytosol)
   Genes: BTUS_RS01775 and BTUS_RS06310

4. acyl-CoA dehydrogenase (tetradecanoyl-CoA)
   NADH + H+ + (2E)-Tetradecenoyl-CoA → NAD + Myristoyl-CoA  (cytosol)
   Genes: BTUS_RS01775 and BTUS_RS06310

5. (S)-3-Hydroxybutanoyl-CoA hydro-lyase, EC 4.2.1.-, 4.2.1.17, 4.2.1.55
   (S)-3-Hydroxybutyryl-CoA ⇌ H2O + Crotonyl-CoA  (cytosol)
   Genes: BTUS_RS06165 and BTUS_RS11745 and BTUS_RS11825 and BTUS_RS06300 and BTUS_RS02935 and BTUS_RS10735 and BTUS_RS11740 and BTUS_RS08615 and BTUS_RS02770 and BTUS_RS14055 and BTUS_RS06420
   KEGG R03026

6. Butanoyl-CoA:oxygen 2-oxidoreductase, EC 1.3.3.6, 1.3.8.1, 1.3.99.-
   Crotonyl-CoA + FADH2 → FAD + H+ + Butyryl-CoA  (cytosol)
   Genes: BTUS_RS03960
   KEGG R01175

Subsystem: Fatty Acid Degradation